A KEGG organism pathway
Organism: Brucella suis bv. 1 (Prokaryotes > Bacteria > Alphaproteobacteria > Brucella)
Derived from the reference map by orthology, which does not show that the pathway is active here.

Genes
* fliE (BSS2_II0146): flagellar hook-basal body protein FliE [K02408]
* fliF (BSS2_II1084): flagellar M-ring protein FliF [K02409]
* fliI (BSS2_II0123): fliI [K02412; EC 7.4.2.8]
* BSS2_II0152: flagellar protein FliL [K02415]
* BSS2_II0119: flagellar motor switch protein FliM [K02416]
* BSS2_II0117: flagellar motor switch protein FliN [K02417]
* fliP (BSS2_II0153): fliP [K02419]
* fliQ (BSS2_II1072): flagellar biosynthesis protein FliQ [K02420]
* fliR (BSS2_II1070): fliR [K02421]
* flhA (BSS2_II1071): flhA [K02400]
* flhB (BSS2_II0116): flhB [K02401]
* flgA (BSS2_II0148): flgA [K02386]
* flgB (BSS2_II0144): flagellar basal body rod protein FlgB [K02387]
* flgC (BSS2_II0145): flgC [K02388]
* flgD (BSS2_II1073): FlgD [K02389]
* flgE (BSS2_II1078): flgE [K02390]
* flgF (BSS2_II0122): flgF [K02391]
* flgG (BSS2_II0147): flagellar basal-body rod protein FlgG [K02392]
* flgH (BSS2_II0151): flgH [K02393]
* flgI (BSS2_II0149): flagellar basal body P-ring protein [K02394]
* BSS2_II1068: hypothetical protein [K02395]
* flgK (BSS2_II1077): flgK [K02396]
* flgL (BSS2_II1076): flagellar hook-associated protein FlgL [K02397]
* BSS2_II1085: flagellin [K02406]
* motA (BSS2_II0120): flagellar motor protein [K02556]
* BSS2_II1082: motB [K02557]
* BSS2_II1081: motD-like protein [K10565]
* fliY (BSS2_II0649): fliY [K02424]
* rpoD (BSS2_I1437): rpoD [K03086]
* rpoN (BSS2_I0155): rpoN [K03092]

Name of this pathway: Flagellar assembly - Brucella suis bv. 1
KEGG pathway bsf02040
Class: Cellular Processes > Cell motility
